Exchange and demand reactions in Oceanobacillus picturae S1
Subsystem of EMBL GEMs Oceanobacillus picturae S1, a genome-scale metabolic model of Oceanobacillus picturae S1. It holds 180 reactions.

Boundary reactions, extracellular space, both ways: (S)-Propane-1,2-diol; D-Glucose; H2O; 2',3'-Cyclic AMP; 2',3'-Cyclic CMP; 2',3'-Cyclic GMP; 2',3'-Cyclic UMP; 2-Dehydro-D-gluconate; H+; 2 Hydroxymethyl phenol; 2-Phosphoglycolate; L-Leucine; 3-Methylbutanoic acid; L-alanine-D-glutamate-meso-2,6-diaminoheptanedioate; 4-Hydroxybenzaldehyde; 4-Hydroxybenzoate; L-Alanine; Chloride; L-alanine-D-glutamate-meso-2,6-diaminoheptanedioate-D-alanine; 5-Methylthio-D-ribose; L-Arabinose; L Arabinitol; Acetoacetate; Acetaldehyde; Acetate; Choline; Phosphate; Riboflavin; Adenosine; Ammonium; 2-Oxoglutarate; L-Malate; D-Alanyl-D-alanine; D-Alanine; L-Glutamine; Glycine; L-Threonine; L-Arginine; Allantoin; Cys-Gly; Maltose; Amylose (n=300 repeat units, alpha-1,4-glc); N-Acetyl-D-glucosamine(anhydrous)N-Acetylmuramic acid; D Arabinose; Fe3+; Arbutin; L-Lysine; Potassium; L-Proline; Cellobiose; Methanol; R R 2 3 Butanediol; Butanesulfonate; Butyrate (n-C4:0); Benzyl alcohol; Benzoate; Calcium; 1,5-Diaminopentane; Choline sulfate; Magnesium; Mn2+; Co2+; Zinc; Succinate; Formate; Oxalate; CO2; L-Carnitine; Cytosine; Cu2+; Cu+; O2; L-Glutamate; Cytidine; Diacetyl; Deoxyadenosine; DAMP; Decanoate (n-C10:0); DCMP; Deoxycytidine; Dodecanoate (n-C12:0); 2-Dehydro-3-deoxy-D-gluconate; Deoxyribose; D-Serine; Deoxyuridine; Hexadecanoate (n-C16:0); Hexadecenoate (n-C16:1); Octadecenoate (n-C18:1); Tetradecanoate (n-C14:0); Ethanolamine; Ethanesulfonate; Ethanol; H2; Fe2+; Formamide; D-Fructose; Fumarate; Sn-Glycero-3-phosphoethanolamine; D-Galactose; Galactitol; Reduced glutathione; D-Gluconate; D Gluconate; D-Glucuronate; Glycerol 3-phosphate; D-Glyceraldehyde; Glycine betaine; Glycolate; Glycogen (n=1500 repeat units) (glc alpha 1,4/6 glc); Glycerol; Guanosine; Oxidized glutathione; Hydrogen peroxide; Guanine; Hydrogen sulfide; Protoheme; Hexanesulfonate; L-Histidine; 4-Hydroxyphenylacetate; Hydroquinone; Hypoxanthine; Taurine; L-Isoleucine; Myo-Inositol; Isethionic acid; Lactose; L-alanine-L-glutamate; L-Lactate; Maltoheptaose; Two linked disacharide pentapeptide murein units (uncrosslinked, middle of chain); Two disacharide linked murein units, pentapeptide crosslinked tetrapeptide (A2pm->D-ala) (middle of chain); Two disacharide linked murein units, pentapeptide corsslinked tripeptide (A2pm->A2pm) (middle of chain); Three linked disacharide pentapeptide murein units (uncrosslinked, middle of chain); Three disacharide linked murein units (pentapeptide crosslinked tetrapeptide (A2pm->D-ala) tetrapeptide corsslinked tetrapeptide (A2pm->D-ala)) (middle of chain); Two disacharide linked murein units, tetrapeptide corsslinked tetrapeptide (A2pm->D-ala) (middle of chain); Three disacharide linked murein units (tetrapeptide crosslinked tetrapeptide (A2pm->D-ala) & tetrapeptide corsslinked tetrapeptide (A2pm->D-ala)) (middle of chain); Two linked disacharide pentapeptide and tetrapeptide murein units (uncrosslinked, middle of chain); Two linked disacharide tetrapeptide murein units (uncrosslinked, middle of chain); Two linked disacharide tetrapeptide and tripeptide murein units (uncrosslinked, middle of chain); Two linked disacharide pentapeptide and tripeptide murein units (uncrosslinked, middle of chain); L-Methionine; L Methionine S oxide; D-Mannitol; Undecaprenyl-diphospho-N-acetylmuramoyl-(N-acetylglucosamine)-L-ala-D-glu-meso-2,6-diaminopimeloyl-D-ala-D-ala; Undecaprenyl diphosphate; Methanesulfonate; NMN; Nitrite; UMP; Nitrate.
Boundary reactions, extracellular space, both ways: Nitric oxide; Uridine; Undecaprenyl diphosphate galactose-rhamnose-mannose-abequose-acetyl; Octanoate (n-C8:0); (R)-Pantothenate; Propionate (n-C3:0); Phenylpropanoate; L-Prolinylglycine; Putrescine; Pyruvate; Sulfate; Urate; L-Tryptophan; L-Valine; Raffinose; Spermidine; Urea; Salicin; D-Sorbitol; Sulfur; Thiamin; Thymidine; Thymine; Toluene; Tetradecenoate (n-C14:1); Undecaprenyl phosphate; Uracil; Xanthine.
Boundary reactions, cytosol, leaves the system: 5'-deoxyribose; 4-hydroxy-5-methyl-3(2H)-furanone.